Opt83333_1.gapfilled (migp11/consistency-analysis): Proline
Organism: an organism or community that the file does not name
4 reactions and 3 genes.

reaction | equation | compartment | EC | gene rule | PMID
rxn05638: L-proline transport in via proton symport | L-Proline [extracellular] + H+ [extracellular] <-> H+ [cytosol] + L-Proline [cytosol] | several | - | peg.4023 | -
rxn10945: EX_pro_L_e | L-Proline [extracellular] <-> L-Proline [cytosol] | several | - | peg.4023 | -
rxn05221: Na+:proline symport | Na+_Na [extracellular] + L-Proline [extracellular] <-> Na+_Na [cytosol] + L-Proline [cytosol] | several | - | peg.1003 | -
rxn08291: D-Amino acid dehydrogenase | D-Alanine + FAD + H2O <-> FADH2 + NH3 + Pyruvate | cytosol | 1.4.99.1 | peg.1175 | -

Genes: peg.4023, peg.1003, peg.1175